PheL2_transposed_filled_constrained (YahyaFarooqi/AntiGEM): Methionine Metabolism
Organism: Bacillus subtilis subsp. subtilis str. 168
7 reactions and 6 genes.
The model file names no subsystems; reactions are grouped by the subsystem or pathway that their identifiers have in BiGG, VMH, KEGG or MetaCyc, so a group may be only a fragment of its pathway.

reaction | equation | compartment | EC | gene rule | PMID
CYTOM: Cytosine 5 methyltransferase | 5-Methylcytosine + S-Adenosyl-L-homocysteine + H+ -> S-Adenosyl-L-methionine + Cytosine | cytosol | 2.1.1.37 | mtbP | -
HSST: Homoserine O-succinyltransferase | L-Homoserine + Succinyl-CoA -> CoA + O-Succinyl-L-homoserine | cytosol | 2.3.1.46 | metAA | -
SHSL2: O succinylhomoserine lyase  H2S | Hydrogen sulfide + O-Succinyl-L-homoserine -> L-Homocysteine + Succinate | cytosol | 2.5.1.48, 2.5.1.- | metI | -
CYSTS: Cystathionine beta synthase | L-Homocysteine + L-Serine -> L-Cystathionine + H2O | cytosol | 4.2.1.22 | mccA | -
CYSTGL: Cystathionine g lyase | L-Cystathionine + H2O -> 2-Oxobutanoate + L-Cysteine + Ammonium | cytosol | 4.4.1.1 | mccB | -
METS: Methionine synthase | 5-Methyltetrahydrofolate + L-Homocysteine -> H+ + L-Methionine + 5,6,7,8-Tetrahydrofolate | cytosol | 2.1.1.13 | metE | -
SHSL4r: O succinylhomoserine lyase  elimination   reversible | H2O + O-Succinyl-L-homoserine -> 2-Oxobutanoate + H+ + Ammonium + Succinate | cytosol | 4.2.99.9, 2.5.1.48 | metI | -